One subsystem of SRR9206022.asm1 (Gibbons-Lab/2021_microbiome_course_data), a genome-scale metabolic model of an organism or community that the file does not name: 119 reactions and 62 genes.
The model file names no subsystems; reactions are grouped by the subsystem or pathway that their identifiers have in BiGG, VMH, KEGG or MetaCyc, so a group may be only a fragment of its pathway.

1. 3'-nucleotidase (UMP) (periplasm), EC 3.1.3.6
   3 UMP + H2O -> Phosphate + Uridine  (periplasm)
   Genes: k141_580_62

2. 3'-nucleotidase (CMP) (periplasm), EC 3.1.3.6
   3 CMP + H2O -> Cytidine + Phosphate  (periplasm)
   Genes: k141_351_16 or k141_580_62

3. 3'-nucleotidase (AMP) (periplasm), EC 3.1.3.6
   3 AMP + H2O -> Adenosine + Phosphate  (periplasm)
   Genes: k141_351_16 or k141_580_62

4. 3'-nucleotidase (GMP) (periplasm), EC 3.1.3.6
   Guanosine 3 phosphate + H2O -> Guanosine + Phosphate  (periplasm)
   Genes: k141_580_62

5. Adenylate kinase, EC 2.7.4.3
   AMP + ATP <-> 2 ADP  (cytosol)
   Genes: k141_335_105

6. Adentylate kinase (GTP), EC 2.7.4.10, 2.7.4.4
   AMP + GTP <-> ADP + GDP  (cytosol)
   Genes: k141_335_105

7. Adenylate cyclase, EC 4.6.1.1
   ATP -> CAMP + Diphosphate  (cytosol)

8. 3',5'-cyclic-nucleotide phosphodiesterase, EC 3.1.4.17, 3.1.4.53
   CAMP + H2O -> AMP + H+  (cytosol)
   Genes: k141_704_98

9. ADPribose diphosphatase, EC 3.6.1.13
   ADPribose + H2O -> AMP + 2 H+ + Alpha-D-Ribose 5-phosphate  (cytosol)
   Genes: k141_655_78

10. AMP nucleosidase, EC 3.2.2.4
   AMP + H2O -> Adenine + Alpha-D-Ribose 5-phosphate  (cytosol)
   Genes: k141_0_10

11. Adenine phosphoribosyltransferase, EC 2.4.2.7, 2.4.2.8
   Adenine + 5-Phospho-alpha-D-ribose 1-diphosphate -> AMP + Diphosphate  (cytosol)
   Genes: k141_335_106 or k141_65_76 or k141_716_4 or k141_815_170

12. Purine-nucleoside phosphorylase (Adenosine), EC 2.4.2.1
   Adenosine + Phosphate <-> Adenine + Alpha-D-Ribose 1-phosphate  (cytosol)
   Genes: k141_77_37 or k141_919_15

13. Purine-nucleoside phosphorylase (Deoxyadenosine), EC 2.4.2.1
   Deoxyadenosine + Phosphate <-> 2-Deoxy-D-ribose 1-phosphate + Adenine  (cytosol)
   Genes: k141_77_37 or k141_919_15

14. Deoxyuridine phosphorylase, EC 2.4.2.1, 2.4.2.2, 2.4.2.3, 2.4.2.4
   Deoxyuridine + Phosphate <-> 2-Deoxy-D-ribose 1-phosphate + Uracil  (cytosol)
   Genes: k141_77_37 or k141_919_15

15. Purine-nucleoside phosphorylase (Deoxyguanosine), EC 2.4.2.1, 2.4.2.4
   Deoxyguanosine + Phosphate <-> 2-Deoxy-D-ribose 1-phosphate + Guanine  (cytosol)
   Genes: k141_77_37 or k141_919_15

16. Purine-nucleoside phosphorylase (Deoxyinosine), EC 2.4.2.1, 2.4.2.4
   Deoxyinosine + Phosphate <-> 2-Deoxy-D-ribose 1-phosphate + Hypoxanthine  (cytosol)
   Genes: k141_77_37 or k141_919_15

17. Thymidine phosphorylase, EC 2.4.2.2, 2.4.2.4
   Phosphate + Thymidine <-> 2-Deoxy-D-ribose 1-phosphate + Thymine  (cytosol)
   Genes: k141_919_15

18. Hypoxanthine phosphoribosyltransferase (Hypoxanthine), EC 2.4.2.8
   Hypoxanthine + 5-Phospho-alpha-D-ribose 1-diphosphate -> IMP + Diphosphate  (cytosol)
   Genes: k141_335_106

19. 5'-nucleotidase (IMP), EC 3.1.3.5, 3.1.3.99
   H2O + IMP -> Inosine + Phosphate  (cytosol)
   Genes: k141_351_16

20. Purine-nucleoside phosphorylase (Inosine), EC 2.4.2.1, 2.4.2.15
   Inosine + Phosphate <-> Hypoxanthine + Alpha-D-Ribose 1-phosphate  (cytosol)
   Genes: k141_77_37 or k141_919_15

21. Purine-nucleoside phosphorylase (Guanosine), EC 2.4.2.1, 2.4.2.15
   Guanosine + Phosphate <-> Guanine + Alpha-D-Ribose 1-phosphate  (cytosol)
   Genes: k141_77_37 or k141_919_15

22. Guanine deaminase, EC 3.5.4.3
   Guanine + H2O + H+ -> Ammonium + Xanthine  (cytosol)
   Genes: k141_575_20

23. Purine-nucleoside phosphorylase (Xanthosine), EC 2.4.2.-, 2.4.2.1
   Phosphate + Xanthosine <-> Alpha-D-Ribose 1-phosphate + Xanthine  (cytosol)
   Genes: k141_919_15

24. Xanthine phosphoribosyltransferase, EC 2.4.2.22, 2.4.2.8
   5-Phospho-alpha-D-ribose 1-diphosphate + Xanthine -> Diphosphate + Xanthosine 5'-phosphate  (cytosol)
   Genes: k141_335_106 or k141_65_76

25. 5'-nucleotidase (XMP), EC 3.1.3.5
   H2O + Xanthosine 5'-phosphate -> Phosphate + Xanthosine  (cytosol)
   Genes: k141_326_12 or k141_351_16

26. Guanine phosphoribosyltransferase, EC 2.4.2.22, 2.4.2.7, 2.4.2.8
   Guanine + 5-Phospho-alpha-D-ribose 1-diphosphate -> GMP + Diphosphate  (cytosol)
   Genes: k141_335_106 or k141_716_4 or k141_815_170

27. Guanylate kinase (GMP:ATP), EC 2.7.4.8
   ATP + GMP <-> ADP + GDP  (cytosol)
   Genes: k141_853_33

28. 5'-nucleotidase (GMP), EC 3.1.3.5
   GMP + H2O -> Guanosine + Phosphate  (cytosol)
   Genes: k141_326_12 or k141_351_16

29. Dihydrouracil dehydrogenase (NAD), EC 1.3.1.1
   5,6-dihydrouracil + NAD+ <-> H+ + NADH + Uracil  (cytosol)
   Genes: k141_917_47

30. Uracil phosphoribosyltransferase, EC 2.4.2.9
   5-Phospho-alpha-D-ribose 1-diphosphate + Uracil -> Diphosphate + UMP  (cytosol)
   Genes: k141_655_30

31. 5'-nucleotidase (UMP), EC 3.1.3.5
   H2O + UMP -> Phosphate + Uridine  (cytosol)
   Genes: k141_326_12 or k141_351_16

32. Uridine kinase  ATPUridine, EC 2.7.1.213, 2.7.1.48
   ATP + Uridine -> ADP + H+ + UMP  (cytosol)
   Genes: k141_1042_59 or k141_326_42

33. UMP kinase, EC 2.7.4.14, 2.7.4.22, 2.7.4.4
   ATP + UMP <-> ADP + UDP  (cytosol)
   Genes: k141_398_119 or k141_638_3 or k141_917_45 or (k141_398_119 and k141_638_3)

34. Uridine kinase (GTP:Uridine), EC 2.7.1.48
   GTP + Uridine -> GDP + H+ + UMP  (cytosol)
   Genes: k141_1042_59 or k141_326_42

35. Ap4A synthetase, EC 2.7.7
   2 ATP + H+ -> P1,P4-Bis(5'-adenosyl) tetraphosphate + Diphosphate  (cytosol)
   Genes: k141_795_16 or k141_946_73

36. Ap4A hydrolase, EC 3.6.1.41
   P1,P4-Bis(5'-adenosyl) tetraphosphate + H2O -> 2 ADP + 2 H+  (cytosol)

37. ATP amine hydrolysis (spontaneous), EC 3.5.4.17, 3.5.4.18
   ATP + H2O + H+ -> ITP + Ammonium  (cytosol)
   Genes: none (spontaneous)

38. Adentylate kinase (ITP)
   AMP + ITP <-> ADP + IDP  (cytosol)
   Genes: k141_335_105

39. Nucleoside-triphosphatase (ITP), EC 3.6.1.5
   H2O + ITP -> H+ + IDP + Phosphate  (cytosol)
   Genes: k141_398_109

40. Nucleoside triphosphate pyrophosphorylase (itp), EC 3.6.1.-, 3.6.1.8, 3.6.1.9
   H2O + ITP -> H+ + IMP + Diphosphate  (cytosol)
   Genes: k141_580_55 or k141_686_36

41. Cytosine deaminase, EC 3.5.4.1
   Cytosine + H2O + H+ -> Ammonium + Uracil  (cytosol)
   Genes: k141_398_127

42. Cytidylate kinase (CMP), EC 2.7.4.14, 2.7.4.25
   ATP + CMP <-> ADP + CDP  (cytosol)
   Genes: k141_638_3 or k141_917_45

43. Nucleoside-diphosphate kinase (ATP:CDP), EC 2.7.4.6
   ATP + CDP <-> ADP + CTP  (cytosol)
   Genes: k141_335_105 or k141_814_13

44. Nucleoside-triphosphatase (CTP), EC 3.6.1.15, 3.6.1.5
   CTP + H2O -> CDP + H+ + Phosphate  (cytosol)
   Genes: k141_398_109

45. Pyruvate kinase(4), EC 2.7.1.40
   CDP + H+ + Phosphoenolpyruvate -> CTP + Pyruvate  (cytosol)
   Genes: k141_275_34

46. Nucleoside triphosphate pyrophosphorylase (ctp), EC 3.6.1.65, 3.6.1.8, 3.6.1.9
   CTP + H2O -> CMP + H+ + Diphosphate  (cytosol)
   Genes: k141_686_36 or k141_874_21

47. Ribonucleoside triphosphate reductase  CTP, EC 1.17.4.2
   CTP + Reduced thioredoxin -> DCTP + H2O + Oxidized thioredoxin  (cytosol)
   Genes: k141_398_143 or k141_853_49

48. DCTP deaminase, EC 3.5.4.13
   DCTP + H2O + H+ -> DUTP + Ammonium  (cytosol)
   Genes: k141_917_31

49. DUTP diphosphatase, EC 3.6.1.-, 3.6.1.23, 3.6.1.9
   DUTP + H2O -> DUMP + H+ + Diphosphate  (cytosol)
   Genes: k141_686_36 or k141_865_55

50. 5'-nucleotidase (dUMP), EC 3.1.3.5, 3.1.3.89
   DUMP + H2O -> Deoxyuridine + Phosphate  (cytosol)
   Genes: k141_326_12 or k141_351_16

51. Deoxyuridine kinase (ATP:Deoxyuridine), EC 2.7.1.145, 2.7.1.21
   ATP + Deoxyuridine -> ADP + DUMP + H+  (cytosol)
   Genes: k141_398_89

52. Thymidylate synthase, EC 2.1.1.45
   DUMP + 5,10-Methylenetetrahydrofolate -> 7,8-Dihydrofolate + DTMP  (cytosol)
   Genes: k141_638_17 or k141_951_4

53. DTMP kinase, EC 2.7.4.12, 2.7.4.13, 2.7.4.9
   ATP + DTMP <-> ADP + DTDP  (cytosol)

54. Nucleoside-diphosphate kinase (ATP:dTDP), EC 2.7.4.6
   ATP + DTDP <-> ADP + DTTP  (cytosol)
   Genes: k141_335_105 or k141_814_13

55. Nucleoside triphosphate pyrophosphorylase (dttp), EC 3.6.1.19, 3.6.1.9
   DTTP + H2O -> DTMP + H+ + Diphosphate  (cytosol)
   Genes: k141_1005_16 or k141_686_36

56. 5'-nucleotidase (dTMP), EC 3.1.3.35, 3.1.3.5, 3.1.3.89
   DTMP + H2O -> Phosphate + Thymidine  (cytosol)
   Genes: k141_326_12 or k141_351_16

57. Thymidine kinase (ATP:thymidine), EC 2.7.1.145, 2.7.1.21
   ATP + Thymidine -> ADP + DTMP + H+  (cytosol)
   Genes: k141_398_89

58. Uridylate kinase (dUMP), EC 2.7.4.13, 2.7.4.4, 2.7.4.9
   ATP + DUMP <-> ADP + DUDP  (cytosol)
   Genes: k141_398_119 or k141_638_3 or k141_65_51

59. Nucleoside-diphosphate kinase (ATP:dUDP), EC 2.7.4.6
   ATP + DUDP <-> ADP + DUTP  (cytosol)
   Genes: k141_335_105 or k141_814_13

60. Nucleoside-diphosphate kinase (ATP:dCDP), EC 2.7.4.6
   ATP + DCDP <-> ADP + DCTP  (cytosol)
   Genes: k141_335_105 or k141_814_13

61. Nucleoside triphosphate pyrophosphorylase (dctp), EC 3.6.1.12, 3.6.1.65, 3.6.1.9
   DCTP + H2O -> DCMP + H+ + Diphosphate  (cytosol)
   Genes: k141_686_36 or k141_874_21

62. Cytidylate kinase (dCMP), EC 2.7.4.13, 2.7.4.14, 2.7.4.25
   ATP + DCMP <-> ADP + DCDP  (cytosol)
   Genes: k141_638_3

63. 5'-nucleotidase (dCMP), EC 3.1.3.5, 3.1.3.89
   DCMP + H2O -> Deoxycytidine + Phosphate  (cytosol)
   Genes: k141_326_12 or k141_351_16

64. Deoxycytidine deaminase, EC 3.5.4.5
   Deoxycytidine + H2O + H+ -> Deoxyuridine + Ammonium  (cytosol)
   Genes: k141_917_31

65. Ribonucleoside-triphosphate reductase (CTP) (flavodoxin)
   CTP + Flavodoxin (reduced) - obsolete -> DCTP + Flavodoxin (oxidized) - obsolete + H2O  (cytosol)
   Genes: k141_853_49 or (k141_330_32 and k141_853_49) or (k141_575_26 and k141_853_49)

66. Ribonucleoside-diphosphate reductase (CDP), EC 1.17.4.1
   CDP + Reduced thioredoxin -> DCDP + H2O + Oxidized thioredoxin  (cytosol)
   Genes: k141_1042_20 or k141_117_10 or k141_398_143 or k141_398_201 or k141_772_30 or (k141_1042_20 and k141_772_30) or (k141_398_143 and k141_772_30)

67. Diguanylate cyclase
   2 GTP -> Cyclic diguanosine monophosphate + 2 Diphosphate  (cytosol)
   Genes: k141_301_13 or k141_49_9 or k141_580_22 or k141_925_2 or k141_933_2

68. GTP diphosphohydrolase, EC 3.6.1.5
   GTP + 2 H2O -> GMP + 2 H+ + 2 Phosphate  (cytosol)
   Genes: k141_351_10

69. GTP amine hydrolysis (spontaneous)
   GTP + H2O + H+ -> Ammonium + XTP  (cytosol)
   Genes: none (spontaneous)

70. Nucleoside triphosphate pyrophosphorylase (xtp), EC 3.6.1.-, 3.6.1.66
   H2O + XTP -> H+ + Diphosphate + Xanthosine 5'-phosphate  (cytosol)
   Genes: k141_580_55 or k141_686_36

71. Guanylate cyclase, EC 4.6.1.1, 4.6.1.2
   GTP -> 3',5'-Cyclic GMP + Diphosphate  (cytosol)
   Genes: k141_330_39

72. 3',5'-cyclic-nucleotide phosphodiesterase, EC 3.1.4.17, 3.1.4.35
   3',5'-Cyclic GMP + H2O -> GMP + H+  (cytosol)
   Genes: k141_704_98

73. Linear diguanylate phosphodiesterase
   5-Phosphoguanylyl(3->5)guanosine + H2O -> 2 GMP + H+  (cytosol)

74. Nucleoside-diphosphate kinase (ATP:GDP), EC 2.7.4.6
   ATP + GDP <-> ADP + GTP  (cytosol)
   Genes: k141_335_105 or k141_814_13

75. Nucleoside-diphosphate kinase (ATP:UDP), EC 2.7.4.6
   ATP + UDP <-> ADP + UTP  (cytosol)
   Genes: k141_335_105 or k141_814_13

76. Nucleoside triphosphate pyrophosphorylase (utp), EC 3.6.1.8, 3.6.1.9
   H2O + UTP -> H+ + Diphosphate + UMP  (cytosol)
   Genes: k141_1005_16 or k141_686_36

77. Ribonucleoside triphosphate reductase  UTP, EC 1.17.4.2
   Reduced thioredoxin + UTP -> DUTP + H2O + Oxidized thioredoxin  (cytosol)
   Genes: k141_398_143 or k141_853_49

78. Ribonucleoside-triphosphate reductase (UTP) (flavodoxin)
   Flavodoxin (reduced) - obsolete + UTP -> DUTP + Flavodoxin (oxidized) - obsolete + H2O  (cytosol)
   Genes: k141_853_49 or (k141_330_32 and k141_853_49) or (k141_575_26 and k141_853_49)

79. Nicotinate-nucleotide adenylyltransferase, EC 2.7.7.1, 2.7.7.18
   ATP + H+ + Nicotinate D-ribonucleotide <-> Deamino-NAD+ + Diphosphate  (cytosol)
   Genes: k141_853_32

80. 5'-nucleotidase (XMP), EC 3.1.3.5
   H2O + Xanthosine 5'-phosphate -> Phosphate + Xanthosine  (periplasm)
   Genes: k141_326_12

81. 5'-nucleotidase (dIMP) (periplasm)
   DIMP C10H12N4O7P + H2O -> Deoxyinosine + Phosphate  (periplasm)
   Genes: k141_326_12

82. 5'-nucleotidase (dUMP), EC 3.1.3.5, 3.1.3.89
   DUMP + H2O -> Deoxyuridine + Phosphate  (periplasm)
   Genes: k141_326_12

83. 5'-nucleotidase (UMP), EC 3.1.3.5
   H2O + UMP -> Phosphate + Uridine  (periplasm)
   Genes: k141_326_12 or k141_580_62

84. 5'-nucleotidase (dCMP), EC 3.1.3.5, 3.1.3.89
   DCMP + H2O -> Deoxycytidine + Phosphate  (periplasm)
   Genes: k141_326_12

85. 5'-nucleotidase (CMP), EC 3.1.3.5, 3.1.3.91
   CMP + H2O -> Cytidine + Phosphate  (cytosol)
   Genes: k141_326_12 or k141_351_16

86. ATP:cytidine 5'-phosphotransferase, EC 2.7.1.213, 2.7.1.48
   ATP + Cytidine -> ADP + CMP + H+  (cytosol)
   Genes: k141_1042_59 or k141_326_42

87. Cytidine kinase (GTP), EC 2.7.1.213, 2.7.1.48
   Cytidine + GTP -> CMP + GDP + H+  (cytosol)
   Genes: k141_1042_59 or k141_326_42

88. 5'-nucleotidase (dTMP), EC 3.1.3.35, 3.1.3.5, 3.1.3.89
   DTMP + H2O -> Phosphate + Thymidine  (periplasm)
   Genes: k141_326_12

89. 5'-nucleotidase (dAMP), EC 3.1.3.5, 3.1.3.89
   DAMP + H2O -> Deoxyadenosine + Phosphate  (periplasm)
   Genes: k141_326_12

90. 5'-nucleotidase (AMP), EC 3.1.3.5
   AMP + H2O -> Adenosine + Phosphate  (cytosol)
   Genes: k141_326_12 or k141_351_16

91. Adenosine deaminase, EC 3.5.4.4
   Adenosine + H2O + H+ -> Inosine + Ammonium  (cytosol)
   Genes: k141_398_127

92. Adenosine kinase, EC 2.7.1.20, 2.7.1.74
   Adenosine + ATP -> ADP + AMP + H+  (cytosol)
   Genes: k141_335_105 or k141_655_40

93. 5'-nucleotidase (dGMP), EC 3.1.3.5, 3.1.3.89
   DGMP + H2O -> Deoxyguanosine + Phosphate  (periplasm)
   Genes: k141_326_12

94. Nucleoside-triphosphatase (GTP), EC 3.6.1.15, 3.6.1.5, 3.6.5.1, 3.6.5.2, 3.6.5.3, 3.6.5.4, 3.6.5.5, 3.6.5.6
   GTP + H2O -> GDP + H+ + Phosphate  (cytosol)
   Genes: k141_351_46 or k141_398_101 or k141_398_109 or k141_865_109 or k141_922_51 or (k141_398_179 and k141_580_55 and k141_922_51 and k141_922_63)

95. Nucleoside triphosphate pyrophosphorylase (gtp), EC 3.6.1.-, 3.6.1.8, 3.6.1.9
   GTP + H2O -> GMP + H+ + Diphosphate  (cytosol)
   Genes: k141_655_78 or k141_686_36

96. Nucleoside triphosphate pyrophosphorylase (atp), EC 3.6.1.8, 3.6.1.9
   ATP + H2O -> AMP + H+ + Diphosphate  (cytosol)
   Genes: k141_686_36

97. Nucleoside triphosphate tripolyhydrolase
   GTP + H2O -> Guanosine + Inorganic triphosphate  (cytosol)
   Genes: k141_865_65

98. Pyruvate kinase(2), EC 2.7.1.40
   H+ + Phosphoenolpyruvate + UDP -> Pyruvate + UTP  (cytosol)
   Genes: k141_275_34

99. Pyruvate kinase(3), EC 2.7.1.40
   GDP + H+ + Phosphoenolpyruvate -> GTP + Pyruvate  (cytosol)
   Genes: k141_275_34

100. Ribonucleoside-diphosphate reductase (ADP), EC 1.17.4.1
   ADP + Reduced thioredoxin -> DADP + H2O + Oxidized thioredoxin  (cytosol)
   Genes: k141_1042_20 or k141_117_10 or k141_398_143 or k141_398_201 or k141_772_30 or (k141_1042_20 and k141_772_30) or (k141_398_143 and k141_772_30)

101. Deoxyadenylate kinase, EC 2.7.4.11, 2.7.4.13, 2.7.4.3
   ATP + DAMP <-> ADP + DADP  (cytosol)
   Genes: k141_335_105

102. Nucleoside-diphosphate kinase (ATP:dADP), EC 2.7.4.6
   ATP + DADP <-> ADP + DATP  (cytosol)
   Genes: k141_335_105 or k141_814_13

103. DATP amine hydrolysis (spontaneous)
   DATP + H2O + H+ -> DITP(4-) + Ammonium  (cytosol)
   Genes: none (spontaneous)

104. Nucleoside triphosphate pyrophosphorylase (ditp), EC 3.6.1.-, 3.6.1.66
   DITP(4-) + H2O -> DIMP C10H12N4O7P + H+ + Diphosphate  (cytosol)
   Genes: k141_580_55 or k141_686_36

105. 5'-nucleotidase (dIMP)
   DIMP C10H12N4O7P + H2O -> Deoxyinosine + Phosphate  (cytosol)
   Genes: k141_351_16

106. Nucleoside triphosphate pyrophosphorylase (datp), EC 3.6.1.19, 3.6.1.9
   DATP + H2O -> DAMP + H+ + Diphosphate  (cytosol)
   Genes: k141_686_36

107. 5'-nucleotidase (dAMP), EC 3.1.3.5, 3.1.3.89
   DAMP + H2O -> Deoxyadenosine + Phosphate  (cytosol)
   Genes: k141_326_12 or k141_351_16

108. Deoxyadenosine deaminase, EC 3.5.4.4
   Deoxyadenosine + H2O + H+ -> Deoxyinosine + Ammonium  (cytosol)
   Genes: k141_398_127

109. Ribonucleoside-diphosphate reductase (GDP), EC 1.17.4.1
   GDP + Reduced thioredoxin -> DGDP + H2O + Oxidized thioredoxin  (cytosol)
   Genes: k141_1042_20 or k141_117_10 or k141_398_143 or k141_398_201 or k141_772_30 or (k141_1042_20 and k141_772_30) or (k141_398_143 and k141_772_30)

110. Deoxyguanylate kinase (dGMP:ATP), EC 2.7.4.12, 2.7.4.13, 2.7.4.8
   ATP + DGMP <-> ADP + DGDP  (cytosol)
   Genes: k141_853_33

111. Nucleoside-diphosphate kinase (ATP:dGDP), EC 2.7.4.6
   ATP + DGDP <-> ADP + DGTP  (cytosol)
   Genes: k141_335_105 or k141_814_13

112. Nucleoside triphosphate pyrophosphorylase (dgtp), EC 3.6.1.-, 3.6.1.19, 3.6.1.9
   DGTP + H2O -> DGMP + H+ + Diphosphate  (cytosol)
   Genes: k141_655_78 or k141_686_36

113. 5'-nucleotidase (dGMP), EC 3.1.3.5, 3.1.3.89
   DGMP + H2O -> Deoxyguanosine + Phosphate  (cytosol)
   Genes: k141_326_12 or k141_351_16

114. Nucleoside triphosphate tripolyhydrolase, EC 3.1.5.1
   DGTP + H2O -> Deoxyguanosine + Inorganic triphosphate  (cytosol)
   Genes: k141_865_65

115. Ribonucleoside-diphosphate reductase (UDP), EC 1.17.4.1
   Reduced thioredoxin + UDP -> DUDP + H2O + Oxidized thioredoxin  (cytosol)
   Genes: k141_1042_20 or k141_117_10 or k141_398_143 or k141_398_201 or k141_772_30 or (k141_1042_20 and k141_772_30) or (k141_398_143 and k141_772_30)

116. Ribonucleoside triphosphate reductase  ATP, EC 1.17.4.2
   ATP + Reduced thioredoxin -> DATP + H2O + Oxidized thioredoxin  (cytosol)
   Genes: k141_398_143 or k141_853_49

117. Ribonucleoside-triphosphate reductase (ATP) (flavodoxin)
   ATP + Flavodoxin (reduced) - obsolete -> DATP + Flavodoxin (oxidized) - obsolete + H2O  (cytosol)
   Genes: k141_853_49 or (k141_330_32 and k141_853_49) or (k141_575_26 and k141_853_49)

118. Ribonucleoside triphosphate reductase  GTP, EC 1.17.4.2
   GTP + Reduced thioredoxin -> DGTP + H2O + Oxidized thioredoxin  (cytosol)
   Genes: k141_398_143 or k141_853_49

119. Ribonucleoside-triphosphate reductase (GTP) (flavodoxin)
   Flavodoxin (reduced) - obsolete + GTP -> DGTP + Flavodoxin (oxidized) - obsolete + H2O  (cytosol)
   Genes: k141_853_49 or (k141_330_32 and k141_853_49) or (k141_575_26 and k141_853_49)

Subsystem: Nucleotide Salvage Pathway